AGORA2 Helicobacter pylori R32b: Inositol phosphate metabolism
Organism: Helicobacter pylori R32b
3 reactions and 4 genes.
Reactions are grouped by the subsystem they have in other AGORA2 strains.

1. Inositol-1, 4, 5-Trisphosphate 3-Kinase (MI145PK)
   ATP + 1D-myo-inositol 1,4,5-trisphosphate(6-) → ADP + H+ + 1D-myo-inositol 1,3,4,5-tetrakisphosphate(8-)  (cytoplasm)
   Genes: WP_000833969.1 or OUG_RS06040

2. myo-Inositol-hexakisphosphate 6-phosphohydrolase (MINOHPPH)
   H2O + myo-inositol hexakisphosphate(12-) ⇌ myo-inositol 1,3,4,5,6-pentakisphosphate(10-) + phosphate  (cytoplasm)
   Genes: OUG_RS04285

3. ATP:1-phosphatidyl-1D-myo-inositol-4-phosphate 5-phosphotransferase (PMIPPT)
   ATP + 1-phosphatidyl-1D-myo-inositol 4-phosphate(3-) ⇌ ADP + H+ + phosphatidylinositol 4,5-bisphosphate  (cytoplasm)
   Genes: WP_001164282.1

Genes: WP_000833969.1, OUG_RS06040, OUG_RS04285, WP_001164282.1